Fatty acid elongation in Rhodotorula toruloides NP11
Subsystem of Rhodosporidium toruloides-GEM_v1.3.0 (ranaabarghout/kinGEMs), a genome-scale metabolic model of Rhodotorula toruloides NP11. It holds 42 reactions and 8 genes.
The model file names no subsystems; reactions are grouped by the subsystem or pathway that their identifiers have in BiGG, VMH, KEGG or MetaCyc, so a group may be only a fragment of its pathway.

reaction | equation | compartment | EC | gene rule | PMID
r_0844: peroxisomal acyl-CoA thioesterase | decanoyl-CoA + H2O → CoA + decanoate + H+ | peroxisome | 3.1.2.2 | RHTO_01116 | -
r_2151: enoyl-ACP reductase (butanoyl-ACP) | H+ + NADPH + trans-but-2-enoyl-ACP → NADP(+) + butanoyl-ACP | mitochondrion | 1.3.1.104 | RHTO_00685 | -
r_2152: enoyl-ACP reductase (hexanoyl-ACP) | H+ + NADPH + trans-hex-2-enoyl-ACP → NADP(+) + hexanoyl-ACP | mitochondrion | 1.3.1.104 | RHTO_00685 | -
r_2153: enoyl-ACP reductase (octanoyl-ACP) | H+ + NADPH + trans-oct-2-enoyl-ACP → NADP(+) + octanoyl-ACP | mitochondrion | 1.3.1.104 | RHTO_00685 | -
r_2154: elongase I (3-oxotetradecanoyl-CoA) | lauroyl-CoA + malonyl-CoA + H+ → CO2 + CoA + 3-oxotetradecanoyl-CoA | endoplasmic reticulum membrane | 2.3.1.199 | RHTO_02657 | -
r_2161: B-ketoacyl-CoA reductase ((S)-3-hydroxytetradecanoyl-CoA) | H+ + 3-oxotetradecanoyl-CoA + NADPH → NADP(+) + (S)-3-hydroxytetradecanoyl-CoA | endoplasmic reticulum membrane | 1.1.1.330 | RHTO_05562 | -
r_2168: B-hydroxyacyl-CoA dehydratase (trans-tetradec-2-enoyl-CoA) | (S)-3-hydroxytetradecanoyl-CoA → H2O + trans-tetradec-2-enoyl-CoA | endoplasmic reticulum membrane | 4.2.1.134 | RHTO_03657 | -
r_2175: trans-2-enoyl-CoA reductase (n-C14:0CoA) | H+ + NADPH + trans-tetradec-2-enoyl-CoA → myristoyl-CoA + NADP(+) | endoplasmic reticulum membrane | 1.3.1.93 | RHTO_05958 | -
r_2155: elongase I (3-oxopalmitoyl-CoA) | malonyl-CoA + H+ + myristoyl-CoA → CO2 + CoA + 3-oxopalmitoyl-CoA | endoplasmic reticulum membrane | 2.3.1.199 | RHTO_02657 | -
r_2162: B-ketoacyl-CoA reductase ((S)-3-hydroxypalmitoyl-CoA) | H+ + 3-oxopalmitoyl-CoA + NADPH → NADP(+) + (S)-3-hydroxypalmitoyl-CoA | endoplasmic reticulum membrane | 1.1.1.330 | RHTO_05562 | -
r_2169: B-hydroxyacyl-CoA dehydratase (trans-hexadec-2-enoyl-CoA) | (S)-3-hydroxypalmitoyl-CoA → H2O + trans-hexadec-2-enoyl-CoA | endoplasmic reticulum membrane | 4.2.1.134 | RHTO_03657 | -
r_2176: trans-2-enoyl-CoA reductase (n-C16:0CoA) | H+ + NADPH + trans-hexadec-2-enoyl-CoA → palmitoyl-CoA + NADP(+) | endoplasmic reticulum membrane | 1.3.1.93 | RHTO_05958 | -
r_2156: elongase II (3-oxooctadecanoyl-CoA) | malonyl-CoA + H+ + palmitoyl-CoA → CO2 + CoA + 3-oxooctadecanoyl-CoA | endoplasmic reticulum membrane | 2.3.1.199 | RHTO_02657 | -
r_2163: B-ketoacyl-CoA reductase (3-hydroxyoctadecanoyl-CoA) | H+ + 3-oxooctadecanoyl-CoA + NADPH → NADP(+) + 3-hydroxyoctadecanoyl-CoA | endoplasmic reticulum membrane | 1.1.1.330 | RHTO_05562 | -
r_2170: B-hydroxyacyl-CoA dehydratase (trans-octadec-2-enoyl-CoA) | 3-hydroxyoctadecanoyl-CoA → H2O + trans-octadec-2-enoyl-CoA | endoplasmic reticulum membrane | 4.2.1.134 | RHTO_03657 | -
r_2177: trans-2-enoyl-CoA reductase (n-C18:0CoA) | H+ + NADPH + trans-octadec-2-enoyl-CoA → stearoyl-CoA + NADP(+) | endoplasmic reticulum membrane | 1.3.1.93 | RHTO_05958 | -
r_2157: elongase II or III (3-oxoicosanoyl-CoA) | malonyl-CoA + H+ + stearoyl-CoA → CO2 + CoA + 3-oxoicosanoyl-CoA | endoplasmic reticulum membrane | 2.3.1.199 | RHTO_02657 | -
r_2164: B-ketoacyl-CoA reductase (3-hydroxyicosanoyl-CoA) | H+ + 3-oxoicosanoyl-CoA + NADPH → NADP(+) + 3-hydroxyicosanoyl-CoA | endoplasmic reticulum membrane | 1.1.1.330 | RHTO_05562 | -
r_2171: B-hydroxyacyl-CoA dehydratase (trans-icos-2-enoyl-CoA) | 3-hydroxyicosanoyl-CoA → H2O + trans-icos-2-enoyl-CoA | endoplasmic reticulum membrane | 4.2.1.134 | RHTO_03657 | -
r_2178: trans-2-enoyl-CoA reductase (n-C20:0CoA) | H+ + NADPH + trans-icos-2-enoyl-CoA → icosanoyl-CoA + NADP(+) | endoplasmic reticulum membrane | 1.3.1.93 | RHTO_05958 | -
r_2158: elongase II or III (3-oxodocosanoyl-CoA) | malonyl-CoA + H+ + icosanoyl-CoA → CO2 + CoA + 3-oxodocosanoyl-CoA | endoplasmic reticulum membrane | 2.3.1.199 | RHTO_02657 | -
r_2165: B-ketoacyl-CoA reductase (3-hydroxydocosanoyl-CoA) | H+ + 3-oxodocosanoyl-CoA + NADPH → NADP(+) + 3-hydroxydocosanoyl-CoA | endoplasmic reticulum membrane | 1.1.1.330 | RHTO_05562 | -
r_2172: B-hydroxyacyl-CoA dehydratase (trans-docos-2-enoyl-CoA) | 3-hydroxydocosanoyl-CoA → H2O + trans-docos-2-enoyl-CoA | endoplasmic reticulum membrane | 4.2.1.134 | RHTO_03657 | -
r_2179: trans-2-enoyl-CoA reductase (n-C22:0CoA) | H+ + NADPH + trans-docos-2-enoyl-CoA → docosanoyl-CoA + NADP(+) | endoplasmic reticulum membrane | 1.3.1.93 | RHTO_05958 | -
r_2159: elongase II or III (3-oxotetracosanoyl-CoA) | malonyl-CoA + H+ + docosanoyl-CoA → CO2 + CoA + 3-oxotetracosanoyl-CoA | endoplasmic reticulum membrane | 2.3.1.199 | RHTO_02657 | -
r_2166: B-ketoacyl-CoA reductase (3-hydroxytetracosanoyl-CoA) | H+ + 3-oxotetracosanoyl-CoA + NADPH → NADP(+) + 3-hydroxytetracosanoyl-CoA | endoplasmic reticulum membrane | 1.1.1.330 | RHTO_05562 | -
r_2173: B-hydroxyacyl-CoA dehydratase (trans-tetracos-2-enoyl-CoA) | 3-hydroxytetracosanoyl-CoA → H2O + trans-tetracos-2-enoyl-CoA | endoplasmic reticulum membrane | 4.2.1.134 | RHTO_03657 | -
r_2180: trans-2-enoyl-CoA reductase (n-C24:0CoA) | H+ + NADPH + trans-tetracos-2-enoyl-CoA → tetracosanoyl-CoA + NADP(+) | endoplasmic reticulum membrane | 1.3.1.93 | RHTO_05958 | -
r_2160: elongase III (3-oxohexacosanoyl-CoA) | malonyl-CoA + H+ + tetracosanoyl-CoA → CO2 + CoA + 3-oxohexacosanoyl-CoA | endoplasmic reticulum membrane | 2.3.1.199 | RHTO_02657 | -
r_2167: B-ketoacyl-CoA reductase ((S)-3-hydroxyhexacosanoyl-CoA) | H+ + 3-oxohexacosanoyl-CoA + NADPH → NADP(+) + (S)-3-hydroxyhexacosanoyl-CoA | endoplasmic reticulum membrane | 1.1.1.330 | RHTO_05562 | -
r_2174: B-hydroxyacyl-CoA dehydratase (trans-hexacos-2-enoyl-CoA) | (S)-3-hydroxyhexacosanoyl-CoA → H2O + trans-hexacos-2-enoyl-CoA | endoplasmic reticulum membrane | 4.2.1.134 | RHTO_03657 | -
r_2181: trans-2-enoyl-CoA reductase (n-C26:0CoA) | H+ + NADPH + trans-hexacos-2-enoyl-CoA → NADP(+) + hexacosanoyl-CoA | endoplasmic reticulum membrane | 1.3.1.93 | RHTO_05958 | -
r_2232: peroxisomal acyl-CoA thioesterase (4:0) | H2O + butanoyl-CoA → CoA + H+ + butyrate | peroxisome | 3.1.2.2 | RHTO_01116 | -
r_2233: peroxisomal acyl-CoA thioesterase (6:0) | H2O + hexanoyl-CoA → CoA + H+ + hexanoate | peroxisome | 3.1.2.2 | RHTO_01116 | -
r_2248: 2-enoyl-CoA hydratase (3-hydroxydecanoyl-CoA) | H2O + trans-dec-2-enoyl-CoA → (R)-3-hydroxydecanoyl-CoA | peroxisome | 1.1.1.n12, 4.2.1.119 | RHTO_06581 | -
r_2266: 3-hydroxyacyl-CoA dehydrogenase (3-oxodecanoyl-CoA) | (R)-3-hydroxydecanoyl-CoA + NAD → 3-oxodecanoyl-CoA + H+ + NADH | peroxisome | 1.1.1.n12, 4.2.1.119 | RHTO_06581 | -
r_2249: 2-enoyl-CoA hydratase (3-hydroxydodecanoyl-CoA) | H2O + trans-dodec-2-enoyl-CoA → (R)-3-hydroxylauroyl-CoA | peroxisome | 1.1.1.n12, 4.2.1.119 | RHTO_06581 | -
r_2267: 3-hydroxyacyl-CoA dehydrogenase (3-oxododecanoyl-CoA) | (R)-3-hydroxylauroyl-CoA + NAD → 3-oxolauroyl-CoA + H+ + NADH | peroxisome | 1.1.1.n12, 4.2.1.119 | RHTO_06581 | -
r_2250: 2-enoyl-CoA hydratase (3-hydroxytetradecanoyl-CoA) | H2O + trans-tetradec-2-enoyl-CoA → (S)-3-hydroxytetradecanoyl-CoA | peroxisome | 1.1.1.n12, 4.2.1.119 | RHTO_06581 | -
r_0057: 3-hydroxyacyl-CoA dehydrogenase (3-oxotetradecanoyl-CoA) | (S)-3-hydroxytetradecanoyl-CoA + NAD → 3-oxotetradecanoyl-CoA + H+ + NADH | peroxisome | 1.1.1.n12, 4.2.1.119 | RHTO_06581 | -
r_2268: 3-hydroxyacyl-CoA dehydrogenase (3-oxohexadecanoyl-CoA) | (S)-3-hydroxypalmitoyl-CoA + NAD → 3-oxopalmitoyl-CoA + H+ + NADH | peroxisome | 1.1.1.n12, 4.2.1.119 | RHTO_06581 | -
y300009: oleoyl-CoA desaturase (n-C18:1CoA - n-C18:2CoA), ER membrane | H+ + oxygen + NADH + oleoyl-CoA → linoleoyl-CoA + 2 H2O + NAD | endoplasmic reticulum membrane | 1.14.19.1 | RHTO_03911 | -

Genes: RHTO_06581, RHTO_01116, RHTO_00685, RHTO_02657, RHTO_05562, RHTO_03657, RHTO_05958, RHTO_03911